Amino acids and related molecules in an organism or community that the file does not name
Subsystem of iGint (maureencarey/paradigm), a genome-scale metabolic model of an organism or community that the file does not name. It holds 3 reactions and 3 genes.
The model file names no subsystems; reactions are grouped by the subsystem or pathway that their identifiers have in BiGG, VMH, KEGG or MetaCyc, so a group may be only a fragment of its pathway.

- L-Arginine + ATP -> ADP + L Arginine phosphate + H+ in the cytoplasm. ATPL arginine N phosphotransferase (EC 2.7.3.3), encoded by GLP15_2956.
- N2-Acetyl-L-ornithine + H2O -> Acetate + L Ornithine in the cytoplasm. Acetylornithine deacetylase (EC 3.5.1.16, 3.5.1.14), encoded by GLP15_4157.
- Carbamoyl phosphate + L Ornithine -> L-Citrulline + H+ + Phosphate in the cytoplasm. Ornithine carbamoyltransferase (EC 2.1.3.3), encoded by GLP15_2721.